# Sulfur cycle - Corallococcus coralloides
KEGG pathway ccx01320
Organism: Corallococcus coralloides (Prokaryotes > Bacteria > Myxococcota > Corallococcus)
Projected from a reference pathway through KEGG orthologs, so not all of it need apply to this organism.
Class: Pathway map

Sulfur is one of the six most common chemical elements CHNOPS that constitute living organisms. This map shows a biogeochemical cycle of sulfur compounds and how different microorganisms are responsible for chemical transformations under different environments including atmospheric, hydrospheric and lithospheric environments. Details of chemical reactions and responsible enzymes are shown in map00920 for Sulfur metabolism. Here chemical transformations are represented by KEGG modules, including sulfur reduction from elemental sulfur to hydrogen sulfide by sulfur-reducing bacteria and archaea, sulfide oxidation from hydrogen sulfide to elemental sulfur by sulfur-oxidizing phototrophs, sulfur oxidataion from thiosulfate to sulfate by sulfur-oxidizing chemotrophs, dissimilatory sulfate reduction by sulfate-reducing bacteria and archaea, and assimilatory sulfate reduction by both prokaryotes and eukaryotes excluding animals.

## Reactions
  Sulfate => Adenylyl sulfate. ATP + Sulfate <=> Diphosphate + Adenylyl sulfate (R00529, EC 2.7.7.4). Catalysed by sulfate adenylyltransferase subunit 1: cysN (COCOR_04628); sulfate adenylyltransferase subunit 2: cysD (COCOR_04629).
  Adenylyl sulfate => 3'-Phosphoadenylyl sulfate. ATP + Adenylyl sulfate <=> ADP + 3'-Phosphoadenylyl sulfate (R00509, EC 2.7.1.25). Catalysed by adenylylsulfate kinase: cysC1 (COCOR_03886), cysC (COCOR_04627).
  Hydrogen sulfide => L-Cysteine. O-Acetyl-L-serine + Hydrogen sulfide <=> L-Cysteine + Acetate (R00897, EC 2.5.1.47). Catalysed by cysteine synthase: cysK1 (COCOR_00928), cysK (COCOR_01588), cbs (COCOR_02773).

## Modules complete in this genome
  Cysteine biosynthesis, serine => cysteine (M00021)
